Primary bile acid biosynthesis in Listeria monocytogenes serotype 1/2a (strain 10403S)
Subsystem of Path2Models BMID000000142411, a genome-scale metabolic model of Listeria monocytogenes serotype 1/2a (strain 10403S). It holds 2 reactions and 2 genes.
The model assigns no subsystems; reactions are grouped by the KEGG pathway of their KEGG reaction, so a group may be only a fragment of its pathway. Arrows are two-way because the pipeline did not curate directions.

1. Glycocholate amidohydrolase (MNXR5927_i), EC 3.5.1.24
   glycocholate + H2O <-> glycine + cholate  (intracellular)
   Genes: LMRG_00138 or LMRG_01217
   KEGG R05835

2. Taurocholate amidohydrolase (MNXR35763_i), EC 3.5.1.24
   H2O + Taurocholate <-> taurine + cholate  (intracellular)
   Genes: LMRG_00138 or LMRG_01217
   KEGG R02797

Genes: LMRG_00138, LMRG_01217